Transport in Gardnerella vaginalis
Subsystem of 2702.168 (emmamglass/bacterialvaginosis_interactions), a genome-scale metabolic model of Gardnerella vaginalis. It holds 64 reactions.
The model file names no subsystems; reactions are grouped by the subsystem or pathway that their identifiers have in BiGG, VMH, KEGG or MetaCyc, so a group may be only a fragment of its pathway.

1. L-Prolinylglycine transport via diffusion (extracellular to periplasm) (rxn09190_c)
   L-Prolinylglycine [extracellular] ⇌ L-Prolinylglycine [cytosol]

2. all-trans-Octaprenyl diphosphate (rxn09732_c)
   Farnesylfarnesylgeraniol [extracellular] ⇌ Farnesylfarnesylgeraniol [cytosol]

3. 3-methyl-2-oxobutanoate transport, diffusion, mitochondrial (rxn09799_c)
   3-Methyl-2-oxobutanoate [extracellular] ⇌ 3-Methyl-2-oxobutanoate [cytosol]

4. calcium transport in/out via proton antiporter (rxn05514_c), EC 2.A.19.-.-
   Ca2+ [extracellular] + H+ [extracellular] ⇌ Ca2+ [cytosol] + H+ [cytosol]

5. Dipeptide transport (met-ala) (rxn30281_c)
   L-met-L-ala [extracellular] ⇌ L-met-L-ala [cytosol]

6. fatty acid peroxisomal transport (rxn09842_c)
   tetracosanoate [extracellular] ⇌ tetracosanoate [cytosol]

7. Sulfite Reductase (methylmenaquinone) (rxn13746_c)
   Sulfite [extracellular] + 3 methymenaquinol 7 [extracellular] ⇌ 3 methylmenaquinone 7 [cytosol] + 3 H2O [cytosol] + H2S [cytosol]

8. Co(III) Reductase: S. oneidensis (rxn13679_c)
   2 Co3+ [extracellular] + methymenaquinol 7 [extracellular] ⇌ 2 H+ [cytosol] + 2 Co2+ [cytosol] + methylmenaquinone 7 [cytosol]

9. Rxnbwi-115367.Ce (rxn05166_c)
   Co2+ [extracellular] + H2O [extracellular] + ATP [cytosol] ⇌ ADP [cytosol] + Phosphate [cytosol] + H+ [cytosol] + Co2+ [cytosol]

10. Tetrathionate Reductase (rxn13752_c)
   Tetrathionate [extracellular] + methymenaquinol 7 [extracellular] ⇌ 2 H2S2O3 [cytosol] + methylmenaquinone 7 [cytosol]

11. Trithionate Reductase (rxn30532_c)
   Ubiquinol-8 [extracellular] + Trithionate [extracellular] ⇌ Ubiquinone-8 [cytosol] + Sulfite [cytosol] + H2S2O3 [cytosol]

12. sulfate transport exchange via proton symport (rxn10604_c)
   H+ [extracellular] + Sulfite [extracellular] ⇌ H+ [cytosol] + Sulfite [cytosol]

13. Fe (III) Reductase (methylmenaquinone 7: 2H per 2 e-) (rxn13703_c)
   2 fe3 [extracellular] + methymenaquinol 7 [extracellular] ⇌ 2 H+ [cytosol] + 2 Fe2+ [cytosol] + methylmenaquinone 7 [cytosol]

14. Mitochondrial thiamine pyrophosphate carrier 1 (rxn13096_c)
   TPP [extracellular] ⇌ TPP [cytosol]

15. Dipeptide transport (ala-his) (rxn30265_c)
   L-ala-L-his [extracellular] ⇌ L-ala-L-his [cytosol]

16. catechol transport via diffusion ( periplasm) (rxn12790_c)
   Catechol [extracellular] ⇌ Catechol [cytosol]

17. Transport of dethiobiotin, mitochondrial (rxn13121_c)
   Dethiobiotin [extracellular] ⇌ Dethiobiotin [cytosol]

18. Trans-Rxnavi-26568.Ce (rxn05468_c)
   O2 [extracellular] ⇌ O2 [cytosol]

19. malate/oxaloacetate shuttle (rxn09836_c)
   Oxaloacetate [extracellular] + L-Malate [extracellular] ⇌ Oxaloacetate [cytosol] + L-Malate [cytosol]

20. Dicarboxylate/tricarboxylate carrier (oaa:cit) (rxn34518_c)
   Citrate [extracellular] + Oxaloacetate [extracellular] ⇌ Oxaloacetate [cytosol] + Citrate [cytosol]

21. TRANS-RXN0-480.cp (rxn29220_c)
   Selenocysteine [extracellular] ⇌ Selenocysteine [cytosol]

22. fructoselysine transporter via diffusion (extracellular) (rxn08534_c)
   fructoselysine [extracellular] ⇌ fructoselysine [cytosol]

23. Trans-Rxnbwi-115486.Ce.Maizeexp.D-Ala-D-Ala_D-Ala-D-Ala (rxn29313_c)
   Ala-Ala [extracellular] ⇌ Ala-Ala [cytosol]

24. Dipeptide transport (ala-gln) (rxn30269_c)
   L-ala-L-gln [extracellular] ⇌ L-ala-L-gln [cytosol]

25. squalene endoplamic reticular transport (rxn09639_c)
   Supraene [extracellular] ⇌ Supraene [cytosol]

26. Acyl-[acyl-carrier-protein] transporter (rxn32377_c)
   hexadecanoyl-acp [extracellular] ⇌ hexadecanoyl-acp [cytosol]

27. Intracellular_FADH2_transport (rxn31570_c)
   FADH2 [extracellular] ⇌ FADH2 [cytosol]

28. Trans-Rxnavi-26433.Ce.Brachyexp.Cpd0-1133_Cpd0-1133 (rxn29456_c)
   Celloheptaose [extracellular] ⇌ Celloheptaose [cytosol]

29. manganese transport in via permease (no H+) (rxn08947_c)
   Mn2+ [extracellular] ⇌ Mn2+ [cytosol]

30. UDP-N-acetyl-D-glucosamine transport via diffusion (extracellular to periplasm) (rxn09342_c)
   UDP-N-acetylglucosamine [extracellular] ⇌ UDP-N-acetylglucosamine [cytosol]

31. 3-Methyl-2-oxopentanoate transport, diffusion, mitochondrial (rxn09798_c)
   3MOP [extracellular] ⇌ 3MOP [cytosol]

32. Acyl-[acyl-carrier-protein] transporter, mitochondrial (rxn13152_c)
   Acetyl-ACP [extracellular] ⇌ Acetyl-ACP [cytosol]

33. 5-Methyltetrahydrofolate mitochondrial transport via diffusion (rxn09789_c)
   5-Methyltetrahydrofolate [extracellular] ⇌ 5-Methyltetrahydrofolate [cytosol]

34. sphinganine 1-phosphate endoplasmic reticular transport (rxn13396_c)
   Sphinganine 1-phosphate [extracellular] ⇌ Sphinganine 1-phosphate [cytosol]

35. Dipeptide transport (ala-leu) (rxn30267_c)
   L-ala-L-leu [extracellular] ⇌ L-ala-L-leu [cytosol]

36. magnesium (Mg+2) transport in/out via proton antiport (periplasm) (rxn08921_c)
   2 H+ [extracellular] + Mg [extracellular] ⇌ 2 H+ [cytosol] + Mg [cytosol]

37. Chloride/Proton Antiport (rxn08233_c)
   2 Cl- [extracellular] + H+ [extracellular] ⇌ H+ [cytosol] + 2 Cl- [cytosol]

38. fatty acid peroxisomal transport via ABC system (rxn09851_c)
   H2O [extracellular] + Tetradecenoyl-CoA [extracellular] + ATP [cytosol] ⇌ Tetradecenoyl-CoA [cytosol] + ADP [cytosol] + Phosphate [cytosol] + H+ [cytosol]

39. TRANS-RXN0-479.cp (rxn29219_c)
   Selenite [extracellular] + H2O [extracellular] + ATP [cytosol] ⇌ ADP [cytosol] + Phosphate [cytosol] + H+ [cytosol] + Selenite [cytosol]

40. - (rxn32282_c)
   Malonyl-CoA [extracellular] ⇌ Malonyl-CoA [cytosol]

41. LalaDgluMdapDala (pentapeptide) transport via diffusion (extracellular to periplasm) (rxn08009_c)
   L-alanine-D-glutamate-meso-2,6-diaminoheptanedioate-D-alanine [extracellular] ⇌ L-alanine-D-glutamate-meso-2,6-diaminoheptanedioate-D-alanine [cytosol]

42. dAMP transport via diffusion (extracellular to periplasm) (rxn08303_c)
   dAMP [extracellular] ⇌ dAMP [cytosol]

43. farnesyl diphosphate transport (mitochondrial) (rxn13290_c)
   Farnesyldiphosphate [extracellular] ⇌ Farnesyldiphosphate [cytosol]

44. Quinolinate reversible mitochondrial transport (rxn09716_c)
   Quinolinate [extracellular] ⇌ Quinolinate [cytosol]

45. electrogenic potassium:proton antiport (rxn41398_c)
   2 H+ [extracellular] + K+ [extracellular] ⇌ 2 H+ [cytosol] + K+ [cytosol]

46. Trans-Rxnbwi-115637.Ce.Maizeexp.Tyr_Tyr (rxn05301_c), EC 2.A.3.1.-
   L-Tyrosine [extracellular] + H+ [extracellular] ⇌ H+ [cytosol] + L-Tyrosine [cytosol]

47. Trans-Rxnbwi-115637.Ce.Maizeexp.Trp_Trp (rxn05663_c), EC 2.A.3.1.-
   L-Tryptophan [extracellular] + H+ [extracellular] ⇌ L-Tryptophan [cytosol] + H+ [cytosol]

48. Trans-Rxnbwi-115637.Ce.Maizeexp.Asn_Asn (rxn05508_c)
   H+ [extracellular] + L-Asparagine [extracellular] ⇌ H+ [cytosol] + L-Asparagine [cytosol]

49. Cotransport of L-leucine and H+ (rxn46214_c)
   2 H+ [extracellular] + 2 L-Leucine [extracellular] ⇌ 2 H+ [cytosol] + 2 L-Leucine [cytosol]

50. aspartate-glutamate peroxisomal shuttle (rxn09865_c)
   L-Glutamate [extracellular] + L-Aspartate [extracellular] ⇌ L-Glutamate [cytosol] + L-Aspartate [cytosol]

51. - (rxn32502_c)
   L-Glutamate [extracellular] + L-Proline [extracellular] ⇌ L-Glutamate [cytosol] + L-Proline [cytosol]

52. D-Glucose Transport Via Pep:Pyr Pts (rxn05226_c)
   D-Glucose [extracellular] + Phosphoenolpyruvate [cytosol] → Pyruvate [cytosol] + D-glucose-6-phosphate [cytosol]

53. Cotransport of L-cysteine and H+ (rxn47074_c)
   2 H+ [extracellular] + 2 L-Cysteine [extracellular] ⇌ 2 H+ [cytosol] + 2 L-Cysteine [cytosol]

54. Cotransport of L-serine and H+ (rxn42988_c)
   2 L-Serine [extracellular] + 2 H+ [extracellular] ⇌ 2 L-Serine [cytosol] + 2 H+ [cytosol]

55. Trans-Rxnbwi-115637.Ce.Maizeexp.Ile_Ile (rxn05244_c)
   H+ [extracellular] + L-Isoleucine [extracellular] ⇌ H+ [cytosol] + L-Isoleucine [cytosol]

56. Trans-Rxnbwi-115637.Ce.Maizeexp.Thr_Thr (rxn05300_c)
   H+ [extracellular] + L-Threonine [extracellular] ⇌ H+ [cytosol] + L-Threonine [cytosol]

57. Cotransport of L-phenylalanine and H+ (rxn40745_c)
   2 L-Phenylalanine [extracellular] + 2 H+ [extracellular] ⇌ 2 L-Phenylalanine [cytosol] + 2 H+ [cytosol]

58. Cotransport of L-alanine and H+ (rxn47859_c)
   2 L-Alanine [extracellular] + 2 H+ [extracellular] ⇌ 2 L-Alanine [cytosol] + 2 H+ [cytosol]

59. L-Valine Transport In Via Sodium Symport (rxn05242_c)
   L-Valine [extracellular] + Na+ [extracellular] ⇌ L-Valine [cytosol] + Na+ [cytosol]

60. Cotransport of L-methionine and H+ (rxn47471_c)
   2 L-Methionine [extracellular] + 2 H+ [extracellular] ⇌ 2 L-Methionine [cytosol] + 2 H+ [cytosol]

61. Cotransport of L-glycine and H+ (rxn42058_c)
   2 Glycine [extracellular] + 2 H+ [extracellular] ⇌ 2 Glycine [cytosol] + 2 H+ [cytosol]

62. sodium independent glutamine/arginine exchange (rxn27379_c)
   L-Arginine [extracellular] + L-Glutamine [extracellular] ⇌ L-Arginine [cytosol] + L-Glutamine [cytosol]

63. L-Lysine Transport Out Via Proton Antiport Reversible (rxn05305_c)
   L-Lysine [extracellular] + H+ [extracellular] ⇌ L-Lysine [cytosol] + H+ [cytosol]

64. Cotransport of L-histidine and H+ (rxn44825_c)
   2 H+ [extracellular] + 2 L-Histidine [extracellular] ⇌ 2 H+ [cytosol] + 2 L-Histidine [cytosol]